Cardiolipin Biosynthesis CL(a-13:0/14:0/20:0/24:0) (SMP0675280)

Organism: Rattus norvegicus
Category: Metabolite Pathway / Metabolic
Propagated by homology from SMP0230654

Description:
Cardiolipin (CL) is an important component of the inner mitochondrial membrane where it constitutes about 20% of the total lipid composition. It is essential for the optimal function of numerous enzymes that are involved in mitochondrial energy metabolism (Wikipedia). Cardiolipin biosynthesis occurs mainly in the mitochondria, but there also exists an alternative synthesis route for CDP-diacylglycerol that takes place in the endoplasmic reticulum. This second route may supplement this pathway. All membrane-localized enzymes are coloured dark green in the image. First, dihydroxyacetone phosphate (or glycerone phosphate) from glycolysis is used by the cytosolic enzyme glycerol-3-phosphate dehydrogenase [NAD(+)] to synthesize sn-glycerol 3-phosphate. Second, the mitochondrial outer membrane enzyme glycerol-3-phosphate acyltransferase esterifies an acyl-group to the sn-1 position of sn-glycerol 3-phosphate to form 1-acyl-sn-glycerol 3-phosphate (lysophosphatidic acid or LPA). Third, the enzyme 1-acyl-sn-glycerol-3-phosphate acyltransferase converts LPA into phosphatidic acid (PA or 1,2-diacyl-sn-glycerol 3-phosphate) by esterifying an acyl-group to the sn-2 position of the glycerol backbone. PA is then transferred to the inner mitochondrial membrane to continue cardiolipin synthesis. Fourth, magnesium-dependent phosphatidate cytidylyltransferase catalyzes the conversion of PA into CDP-diacylglycerol. Fifth, CDP-diacylglycerol--glycerol-3-phosphate 3-phosphatidyltransferase synthesizes phosphatidylglycerophosphate (PGP). Sixth, phosphatidylglycerophosphatase and protein-tyrosine phosphatase dephosphorylates PGP to form phosphatidylglycerol (PG). Last, cardiolipin synthase catalyzes the synthesis of cardiolipin by transferring a phosphatidyl group from a second CDP-diacylglycerol to PG. It requires a divalent metal cation cofactor.

References:
PMID 15057822, PMID 22673903, PMID 15489334, PMID 15632090